Cardiolipin Biosynthesis CL(18:4(6Z,9Z,12Z,15Z)/20:4(5Z,8Z,11Z,14Z)/20:4(5Z,8Z,11Z,14Z)/16:1(9Z)) (SMP0250077)

Organism: Homo sapiens
Category: Metabolite Pathway / Metabolic

Description
Cardiolipin (CL) is an important component of the inner mitochondrial membrane where it constitutes about 20% of the total lipid composition. It is essential for the optimal function of numerous enzymes that are involved in mitochondrial energy metabolism (Wikipedia). Cardiolipin biosynthesis occurs mainly in the mitochondria, but there also exists an alternative synthesis route for CDP-diacylglycerol that takes place in the endoplasmic reticulum. This second route may supplement this pathway. All membrane-localized enzymes are coloured dark green in the image. First, dihydroxyacetone phosphate (or glycerone phosphate) from glycolysis is used by the cytosolic enzyme glycerol-3-phosphate dehydrogenase [NAD(+)] to synthesize sn-glycerol 3-phosphate. Second, the mitochondrial outer membrane enzyme glycerol-3-phosphate acyltransferase esterifies an acyl-group to the sn-1 position of sn-glycerol 3-phosphate to form 1-acyl-sn-glycerol 3-phosphate (lysophosphatidic acid or LPA). Third, the enzyme 1-acyl-sn-glycerol-3-phosphate acyltransferase converts LPA into phosphatidic acid (PA or 1,2-diacyl-sn-glycerol 3-phosphate) by esterifying an acyl-group to the sn-2 position of the glycerol backbone. PA is then transferred to the inner mitochondrial membrane to continue cardiolipin synthesis. Fourth, magnesium-dependent phosphatidate cytidylyltransferase catalyzes the conversion of PA into CDP-diacylglycerol. Fifth, CDP-diacylglycerol--glycerol-3-phosphate 3-phosphatidyltransferase synthesizes phosphatidylglycerophosphate (PGP). Sixth, phosphatidylglycerophosphatase and protein-tyrosine phosphatase dephosphorylates PGP to form phosphatidylglycerol (PG). Last, cardiolipin synthase catalyzes the synthesis of cardiolipin by transferring a phosphatidyl group from a second CDP-diacylglycerol to PG. It requires a divalent metal cation cofactor.

Reactions among these elements
1. Dihydroxyacetone phosphate + NADH => Glycerol 3-phosphate + NAD; catalysed by Glycerol-3-phosphate dehydrogenase [NAD(+)], cytoplasmic (GPD1)
2. Stearidonoyl-CoA + Glycerol 3-phosphate => Coenzyme A + LysoPA(18:4(6Z,9Z,12Z,15Z)/0:0); catalysed by Glycerol-3-phosphate acyltransferase (GPAM)
3. LysoPA(18:4(6Z,9Z,12Z,15Z)/0:0) + Arachidonyl-CoA => Coenzyme A + PA(18:4(6Z,9Z,12Z,15Z)/20:4(5Z,8Z,11Z,14Z)); catalysed by 1-Acyl-sn-glycerol-3-phosphate acyltransferase epsilon

Proteins
Glycerol-3-phosphate dehydrogenase [NAD(+)], cytoplasmic (GPD1, P21695); 1-Acyl-sn-glycerol-3-phosphate acyltransferase epsilon (AGPAT5, Q9NUQ2); Phosphatidate cytidylyltransferase 2 (CDS2, O95674); CDP-diacylglycerol--glycerol-3-phosphate 3-phosphatidyltransferase, mitochondrial (PGS1, Q32NB8); Phosphatidylglycerophosphatase and protein-tyrosine phosphatase 1 (PTPMT1, Q8WUK0); Cardiolipin synthase (CRLS1, Q9UJA2); Glycerol-3-phosphate acyltransferase

Genes in the diagram
GPAM

Metabolites
Arachidonyl-CoA; CDP-DG(20:4(5Z,8Z,11Z,14Z)/16:1(9Z)); Coenzyme A; Cytidine monophosphate; Cytidine triphosphate; Dihydroxyacetone phosphate; Glycerol 3-phosphate; Hydrogen Ion; LysoPA(18:4(6Z,9Z,12Z,15Z)/0:0); NAD; NADH; PA(18:4(6Z,9Z,12Z,15Z)/20:4(5Z,8Z,11Z,14Z)); PG(16:0/16:0); Phosphate; Pyrophosphate; Stearidonoyl-CoA; Water

References
PMID 16678169, PMID 21173190, PMID 22409430, PMID 16460752, PMID 24549054, PMID 7772607, PMID 14702039, PMID 17974005